One subsystem of EcanceriGB1 (maureencarey/paradigm), a genome-scale metabolic model of an organism or community that the file does not name: 57 reactions and 4 genes.
The model file names no subsystems; reactions are grouped by the subsystem or pathway that their identifiers have in BiGG, VMH, KEGG or MetaCyc, so a group may be only a fragment of its pathway.

- Ergosterol [extracellular] => Ergosterol [cytoplasm]. Ergosterol reversible transport, encoded by ECANGB1_2072-t39_1-p1. MetaNetX MNXR97950.
- H2O [extracellular] => H2O [cytoplasm]. H2O transport via diffusion, encoded by ECANGB1_2176-t39_1-p1 (can also be spontaneous). Rhea 29670, 29669; MetaNetX MNXR98641.
- Zymosterol [extracellular] => Zymosterol [cytoplasm]. Zymosterol reversible transport, encoded by ECANGB1_2072-t39_1-p1. MetaNetX MNXR105285.
- ATP [cytoplasm] + H2O [cytoplasm] + Phosphatidylethanolamine (18:0/18:2(9Z,12Z)) [cytoplasm] => ADP [cytoplasm] + H+ [cytoplasm] + Phosphatidylethanolamine (18:0/18:2(9Z,12Z)) [extracellular] + Phosphate [cytoplasm]. Aminophospholipid translocase (pe1801829Z12Z), extracellular, encoded by ECANGB1_2612-t39_1-p1. MetaNetX MNXR102447.
- ATP [cytoplasm] + H2O [cytoplasm] + Phosphatidylethanolamine (18:1(11Z)/18:2(9Z,12Z)) [cytoplasm] => ADP [cytoplasm] + H+ [cytoplasm] + Phosphatidylethanolamine (18:1(11Z)/18:2(9Z,12Z)) [extracellular] + Phosphate [cytoplasm]. Aminophospholipid translocase (pe18111Z1829Z12Z), extracellular, encoded by ECANGB1_2612-t39_1-p1. MetaNetX MNXR102452.
- ATP [cytoplasm] + H2O [cytoplasm] + Phosphatidylethanolamine (18:1(11Z)/18:3(5Z,9Z,12Z)) [cytoplasm] => ADP [cytoplasm] + H+ [cytoplasm] + Phosphatidylethanolamine (18:1(11Z)/18:3(5Z,9Z,12Z)) [extracellular] + Phosphate [cytoplasm]. Aminophospholipid translocase (pe18111Z1835Z9Z12Z), extracellular, encoded by ECANGB1_2612-t39_1-p1. MetaNetX MNXR102453.
- ATP [cytoplasm] + H2O [cytoplasm] + Phosphatidylethanolamine (18:1(9Z)/18:1(9Z)) [cytoplasm] => ADP [cytoplasm] + H+ [cytoplasm] + Phosphatidylethanolamine (18:1(9Z)/18:1(9Z)) [extracellular] + Phosphate [cytoplasm]. Aminophospholipid translocase (pe1819Z1819Z), extracellular, encoded by ECANGB1_2612-t39_1-p1. MetaNetX MNXR102455.
- ATP [cytoplasm] + H2O [cytoplasm] + Phosphatidylethanolamine (18:1(9Z)/18:4(5Z,9Z,12Z,15Z)) [cytoplasm] => ADP [cytoplasm] + H+ [cytoplasm] + Phosphatidylethanolamine (18:1(9Z)/18:4(5Z,9Z,12Z,15Z)) [extracellular] + Phosphate [cytoplasm]. Aminophospholipid translocase (pe1819Z1845Z9Z12Z15Z), extracellular, encoded by ECANGB1_2612-t39_1-p1. MetaNetX MNXR102458.
- ATP [cytoplasm] + H2O [cytoplasm] + Phosphatidylglycerophosphate (1-(11Z)-octadecenoyl,2-hexadecanoyl, 18:1(11Z)/16:0) [cytoplasm] => ADP [cytoplasm] + H+ [cytoplasm] + Phosphatidylglycerophosphate (1-(11Z)-octadecenoyl,2-hexadecanoyl, 18:1(11Z)/16:0) [extracellular] + Phosphate [cytoplasm]. Aminophospholipid translocase (pgp18111Z160), extracellular, encoded by ECANGB1_2612-t39_1-p1. MetaNetX MNXR102556.
- Fecosterol [extracellular] => Fecosterol [cytoplasm]. Fecosterol reversible transport, encoded by ECANGB1_2072-t39_1-p1. MetaNetX MNXR99529.
- ATP [cytoplasm] + H2O [cytoplasm] + 1-Phosphatidyl-D-myo-inositol (1-(9Z)-octadecenoyl,2-hexadecanoyl, 18:1(9Z)/16:0) [cytoplasm] => ADP [cytoplasm] + H+ [cytoplasm] + 1-Phosphatidyl-D-myo-inositol (1-(9Z)-octadecenoyl,2-hexadecanoyl, 18:1(9Z)/16:0) [extracellular] + Phosphate [cytoplasm]. Aminophospholipid translocase (pail1819Z160), extracellular, encoded by ECANGB1_2612-t39_1-p1. MetaNetX MNXR102330.
- ATP [cytoplasm] + H2O [cytoplasm] + Phosphatidylethanolamine (18:0/18:1(9Z)) [cytoplasm] => ADP [cytoplasm] + H+ [cytoplasm] + Phosphatidylethanolamine (18:0/18:1(9Z)) [extracellular] + Phosphate [cytoplasm]. Aminophospholipid translocase (pe1801819Z), extracellular, encoded by ECANGB1_2612-t39_1-p1. MetaNetX MNXR102446.
- ATP [cytoplasm] + H2O [cytoplasm] + Phosphatidylethanolamine (18:1(9Z)/18:2(9Z,12Z)) [cytoplasm] => ADP [cytoplasm] + H+ [cytoplasm] + Phosphatidylethanolamine (18:1(9Z)/18:2(9Z,12Z)) [extracellular] + Phosphate [cytoplasm]. Aminophospholipid translocase (pe1819Z1829Z12Z), extracellular, encoded by ECANGB1_2612-t39_1-p1. MetaNetX MNXR102456.
- ATP [cytoplasm] + H2O [cytoplasm] + Phosphatidylglycerol (1-(11Z)-octadecenoyl,2-hexadecanoyl, 18:1(11Z)/16:0) [cytoplasm] => ADP [cytoplasm] + H+ [cytoplasm] + Phosphatidylglycerol (1-(11Z)-octadecenoyl,2-hexadecanoyl, 18:1(11Z)/16:0) [extracellular] + Phosphate [cytoplasm]. Aminophospholipid translocase (pg18111Z160), extracellular, encoded by ECANGB1_2612-t39_1-p1. MetaNetX MNXR102522.
- ATP [cytoplasm] + H2O [cytoplasm] + Phosphatidylglycerol (1-(9Z)-octadecenoyl,2-hexadecanoyl, 18:1(9Z)/16:0) [cytoplasm] => ADP [cytoplasm] + H+ [cytoplasm] + Phosphatidylglycerol (1-(9Z)-octadecenoyl,2-hexadecanoyl, 18:1(9Z)/16:0) [extracellular] + Phosphate [cytoplasm]. Aminophospholipid translocase (pg1819Z160), extracellular, encoded by ECANGB1_2612-t39_1-p1. MetaNetX MNXR102523.
- ATP [cytoplasm] + H2O [cytoplasm] + Phosphatidylglycerophosphate (1-(9Z)-octadecenoyl,2-hexadecanoyl, 18:1(9Z)/16:0) [cytoplasm] => ADP [cytoplasm] + H+ [cytoplasm] + Phosphatidylglycerophosphate (1-(9Z)-octadecenoyl,2-hexadecanoyl, 18:1(9Z)/16:0) [extracellular] + Phosphate [cytoplasm]. Aminophospholipid translocase (pgp1819Z160), extracellular, encoded by ECANGB1_2612-t39_1-p1. MetaNetX MNXR102557.
- Episterol [extracellular] => Episterol [cytoplasm]. Episterol reversible transport, encoded by ECANGB1_2072-t39_1-p1. MetaNetX MNXR97944.
- H+ [extracellular] + Sodium [cytoplasm] => H+ [cytoplasm] + Sodium [extracellular]. Sodium proton antiporter  HNA is 11, encoded by ECANGB1_1307-t39_1-p1. Rhea 29421, 29422; MetaNetX MNXR101803.
- ATP [cytoplasm] + H2O [cytoplasm] + Phosphatidylethanolamine (18:0/18:3(5Z,9Z,12Z)) [cytoplasm] => ADP [cytoplasm] + H+ [cytoplasm] + Phosphatidylethanolamine (18:0/18:3(5Z,9Z,12Z)) [extracellular] + Phosphate [cytoplasm]. Aminophospholipid translocase (pe1801835Z9Z12Z), extracellular, encoded by ECANGB1_2612-t39_1-p1. MetaNetX MNXR102448.
- ATP [cytoplasm] + H2O [cytoplasm] + Phosphatidylethanolamine (18:0/18:4(5Z,9Z,12Z,15Z)) [cytoplasm] => ADP [cytoplasm] + H+ [cytoplasm] + Phosphatidylethanolamine (18:0/18:4(5Z,9Z,12Z,15Z)) [extracellular] + Phosphate [cytoplasm]. Aminophospholipid translocase (pe1801845Z9Z12Z15Z), extracellular, encoded by ECANGB1_2612-t39_1-p1. MetaNetX MNXR102449.
- ATP [cytoplasm] + H2O [cytoplasm] + Phosphatidylethanolamine (18:1(11Z)/18:1(9Z)) [cytoplasm] => ADP [cytoplasm] + H+ [cytoplasm] + Phosphatidylethanolamine (18:1(11Z)/18:1(9Z)) [extracellular] + Phosphate [cytoplasm]. Aminophospholipid translocase (pe18111Z1819Z), extracellular, encoded by ECANGB1_2612-t39_1-p1. MetaNetX MNXR102451.
- ATP [cytoplasm] + H2O [cytoplasm] + Phosphatidylethanolamine (18:1(11Z)/18:4(5Z,9Z,12Z,15Z)) [cytoplasm] => ADP [cytoplasm] + H+ [cytoplasm] + Phosphatidylethanolamine (18:1(11Z)/18:4(5Z,9Z,12Z,15Z)) [extracellular] + Phosphate [cytoplasm]. Aminophospholipid translocase (pe18111Z1845Z9Z12Z15Z), extracellular, encoded by ECANGB1_2612-t39_1-p1. MetaNetX MNXR102454.
- ATP [cytoplasm] + H2O [cytoplasm] + Phosphatidylethanolamine (18:2(9Z,12Z)/18:3(5Z,9Z,12Z)) [cytoplasm] => ADP [cytoplasm] + H+ [cytoplasm] + Phosphatidylethanolamine (18:2(9Z,12Z)/18:3(5Z,9Z,12Z)) [extracellular] + Phosphate [cytoplasm]. Aminophospholipid translocase (pe1829Z12Z1835Z9Z12Z), extracellular, encoded by ECANGB1_2612-t39_1-p1. MetaNetX MNXR102460.
- Lanosterol [extracellular] => Lanosterol [cytoplasm]. Lanosterol reversible transport, encoded by ECANGB1_2072-t39_1-p1. MetaNetX MNXR101014.
- ATP [cytoplasm] + H2O [cytoplasm] + 1-Phosphatidyl-D-myo-inositol (1-(11Z)-octadecenoyl,2-hexadecanoyl, 18:1(11Z)/16:0) [cytoplasm] => ADP [cytoplasm] + H+ [cytoplasm] + 1-Phosphatidyl-D-myo-inositol (1-(11Z)-octadecenoyl,2-hexadecanoyl, 18:1(11Z)/16:0) [extracellular] + Phosphate [cytoplasm]. Aminophospholipid translocase (pail18111Z160), extracellular, encoded by ECANGB1_2612-t39_1-p1. MetaNetX MNXR102329.
- ATP [cytoplasm] + H2O [cytoplasm] + Phosphatidylethanolamine (18:1(9Z)/18:3(5Z,9Z,12Z)) [cytoplasm] => ADP [cytoplasm] + H+ [cytoplasm] + Phosphatidylethanolamine (18:1(9Z)/18:3(5Z,9Z,12Z)) [extracellular] + Phosphate [cytoplasm]. Aminophospholipid translocase (pe1819Z1835Z9Z12Z), extracellular, encoded by ECANGB1_2612-t39_1-p1. MetaNetX MNXR102457.
- Fe2+ [extracellular] + GTP [cytoplasm] + H2O [cytoplasm] => Fe2+ [cytoplasm] + GDP [cytoplasm] + H+ [cytoplasm] + Phosphate [cytoplasm]. Ferrous iron uptake (GTP-dependent), plasma membrane, no gene assigned. MetaNetX MNXR99502.
- ATP [cytoplasm] + H2O [cytoplasm] + Sulfate [cytoplasm] => ADP [cytoplasm] + H+ [cytoplasm] + Phosphate [cytoplasm] + Sulfate [extracellular]. Active transport, no gene assigned. Rhea 10194, 10195; MetaNetX MNXR105437.
- H+ [extracellular] + Potassium [extracellular] => H+ [cytoplasm] + Potassium [cytoplasm]. Potassium reversible transport  via proton symport, no gene assigned. Rhea 28492, 28493; MetaNetX MNXR100951.
- ATP [cytoplasm] + H2O [cytoplasm] => ADP [cytoplasm] + H+ [extracellular] + Phosphate [cytoplasm]. ATPase  cytosolic (EC 3.6.3.29, 3.6.3.7, 3.6.3.27, 3.6.3.50, 3.6.3.23, 3.6.3.12, 3.6.3.15, 3.6.4.4, 3.6.3.2, 3.6.3.18, 3.6.3.21, 3.6.3.36, 3.6.3.6, 3.6.4.12, 3.6.3.42, 3.6.3.17, 3.6.4.9, 3.6.4.3, 3.6.3.54, 3.6.3.35, 3.6.3.24, 3.6.4.8, 3.6.3.26, 3.6.4.10, 3.6.3.49, 3.6.1.15, 3.6.3.20, 3.6.3.25, 3.6.3.32, 3.6.3.43, 3.6.3.5, 3.6.3.30, 3.6.1.5, 3.6.3.22, 3.6.3.11, 3.6.3.46, 3.6.1.3, 3.6.3.41, 3.6.3.47, 3.6.1.8, 3.6.3.16, 3.6.3.53, 3.6.3.1, 3.6.4.5, 3.6.3.37, 3.6.3.34, 3.6.3.48, 3.6.3.44, 3.6.4.2, 3.6.3.4, 3.6.4.1, 3.6.3.28, 3.6.3.3, 3.6.3.51, 3.6.3.19, 3.6.4.13, 3.6.3.33, 3.6.3.39, 3.6.4.11, 3.6.3.14, 3.6.4.7, 3.6.3.9, 3.6.3.40, 3.6.4.6, 3.6.3.52, 3.6.3.10, 3.6.3.31, 3.6.3.8, 3.6.3.38), no gene assigned. Rhea 13066, 13068; KEGG R00086; MetaNetX MNXR96131.
- ATP [cytoplasm] + CoA [cytoplasm] + Tetradecanoate (n-C14:0) [extracellular] => AMP [cytoplasm] + Diphosphate [cytoplasm] + Tetradecanoyl-CoA (n-C14:0CoA) [cytoplasm]. Uptake of uptake of Hexadecanoate by the enterocytes by the enterocytes, no gene assigned. MetaNetX MNXR104970.
- L-Aspartate [extracellular] + 2 H+ [extracellular] => L-Aspartate [cytoplasm] + 2 H+ [cytoplasm]. Aspartate transport via proton symport (2 H), no gene assigned. Rhea 29287, 29288; MetaNetX MNXR96104.
- ATP [cytoplasm] + CoA [cytoplasm] + Hexadecanoate (n-C16:0) [extracellular] => AMP [cytoplasm] + Palmitoyl-CoA (n-C16:0CoA) [cytoplasm] + Diphosphate [cytoplasm]. Uptake of Hexadecanoate by the enterocytes (EC 6.2.1.3), no gene assigned. MetaNetX MNXR102341.
- ATP [cytoplasm] + Calcium [cytoplasm] + H2O [cytoplasm] => ADP [cytoplasm] + Calcium [extracellular] + H+ [extracellular] + Phosphate [cytoplasm]. Ca ATPase, no gene assigned.
- ATP [cytoplasm] + 2 Calcium [cytoplasm] + H2O [cytoplasm] => ADP [cytoplasm] + 2 Calcium [extracellular] + H+ [extracellular] + Phosphate [cytoplasm]. CAATPS, no gene assigned. MetaNetX MNXR96438.
- L-Aspartate [extracellular] + 3 H+ [extracellular] => L-Aspartate [cytoplasm] + 3 H+ [cytoplasm]. L-asparate transport via proton symport (3 H), no gene assigned. MetaNetX MNXR96105.
- ATP [cytoplasm] + H2O [cytoplasm] + Protoheme C34H30FeN4O4 [cytoplasm] => ADP [cytoplasm] + H+ [cytoplasm] + Protoheme C34H30FeN4O4 [extracellular] + Phosphate [cytoplasm]. Heme Transport by ABCg2, no gene assigned.
- H+ [extracellular] + Valyl-Leucyl-Phenylalanine [extracellular] => H+ [cytoplasm] + Valyl-Leucyl-Phenylalanine [cytoplasm]. Transport of ValLeuPhe, Extracellular, no gene assigned.
- Folate [extracellular] + H2O [cytoplasm] => Folate [cytoplasm] + H2O [extracellular]. Folate Transport via Anion Antiport, no gene assigned.
- H+ [extracellular] + Threonyl-Histidinyl-Histidine [extracellular] => H+ [cytoplasm] + Threonyl-Histidinyl-Histidine [cytoplasm]. Transport of ThrHisHis, Extracellular, no gene assigned.
- Hydrogen peroxide [extracellular] <=> Hydrogen peroxide [cytoplasm]. Hydrogen peroxide transport via diffusion, no gene assigned. MetaNetX MNXR98640.
- ATP [cytoplasm] + L-Glutamate [cytoplasm] + H2O [cytoplasm] => ADP [cytoplasm] + L-Glutamate [extracellular] + H+ [cytoplasm] + Phosphate [cytoplasm]. L-glutamate secretion via secretory vesicle (ATP driven) (EC 3.6.3.21), no gene assigned. Rhea 29036, 29035; MetaNetX MNXR100297.
- H+ [extracellular] + Valyl-Histidyl-Asparagine [extracellular] => H+ [cytoplasm] + Valyl-Histidyl-Asparagine [cytoplasm]. Transport of ValHisAsn, Extracellular, no gene assigned.
- Arginyl-Seryl-Serine [extracellular] + H+ [extracellular] => Arginyl-Seryl-Serine [cytoplasm] + H+ [cytoplasm]. Transport of ArgSerSer, Extracellular, no gene assigned.
- Adenosine 3',5'-bisphosphate [extracellular] <=> Adenosine 3',5'-bisphosphate [cytoplasm]. PAP reversible uniport, no gene assigned. MetaNetX MNXR102382.
- H+ [extracellular] + Isoleucyl-Asparaginyl-Histidine [extracellular] => H+ [cytoplasm] + Isoleucyl-Asparaginyl-Histidine [cytoplasm]. Transport of IleAsnHis, Extracellular, no gene assigned.
- Citrate [extracellular] + H+ [extracellular] <=> Citrate [cytoplasm] + H+ [cytoplasm]. Citrate reversible transport via symport, no gene assigned. Rhea 32126, 32125; MetaNetX MNXR96746.
- L-Arginine [extracellular] + L-Cysteine [cytoplasm] => L-Arginine [cytoplasm] + L-Cysteine [extracellular]. Amino Acid-Polyamine-Organocation (APC) TCDB:2.A.3.8.15, no gene assigned. MetaNetX MNXR105927.
- H+ [extracellular] + Isoleucyl-Arginyl-Isoleucine [extracellular] => H+ [cytoplasm] + Isoleucyl-Arginyl-Isoleucine [cytoplasm]. Transport of IleArgIle, Extracellular, no gene assigned.
- H+ [extracellular] + Leucyl-Leucyl-Tryptophan [extracellular] => H+ [cytoplasm] + Leucyl-Leucyl-Tryptophan [cytoplasm]. Transport of LeuLeuTrp, Extracellular, no gene assigned.
- Hexadecanoate (n-C16:0) [extracellular] <=> Hexadecanoate (n-C16:0) [cytoplasm]. Hexadecanoate  n C160  transport in via uniport, no gene assigned. Rhea 45257, 45258; MetaNetX MNXR99101.
- Oxidized glutathione [extracellular] => Oxidized glutathione [cytoplasm]. Oxidized glutathione irreversible uniport, no gene assigned. MetaNetX MNXR100443.
- ADPribose [extracellular] => ADPribose [cytoplasm]. ADPribose transport, no gene assigned. MetaNetX MNXR95481.
- H+ [extracellular] + Threonyl-Threonyl-Arginine [extracellular] => H+ [cytoplasm] + Threonyl-Threonyl-Arginine [cytoplasm]. Transport of ThrThrArg, Extracellular, no gene assigned.
- Cystyl-Leucyl-Threonine [extracellular] + H+ [extracellular] => Cystyl-Leucyl-Threonine [cytoplasm] + H+ [cytoplasm]. Transport of CysLeuThr, Extracellular, no gene assigned.
- H+ [extracellular] + Phosphate [extracellular] => H+ [cytoplasm] + Phosphate [cytoplasm]. Phosphate reversible transport via symport, no gene assigned. Rhea 29941, 29940; MetaNetX MNXR102872.
- H+ [extracellular] + Leucyl-Tyrosyl-Tyrosine [extracellular] => H+ [cytoplasm] + Leucyl-Tyrosyl-Tyrosine [cytoplasm]. Transport of Leutyrtyr, Extracellular, no gene assigned.

Subsystem: Transport, extracellular